One subsystem of Lactobacillus lindneri DSM 20690 = JCM 11027 strain DSM 20690 (Tjmoutinho/Lactobacillus), a genome-scale metabolic model of Fructilactobacillus lindneri DSM 20690 = JCM 11027: 7 reactions and 4 genes.
The model file names no subsystems; reactions are grouped by the subsystem or pathway that their identifiers have in BiGG, VMH, KEGG or MetaCyc, so a group may be only a fragment of its pathway.

1. N6-Acetyl-LL-2,6-diaminoheptanedioate amidohydrolase, EC 3.5.1.47
   H2O + N-acetyl-LL-2,6-diaminopimelate ⇌ Acetate + LL-2,6-Diaminopimelate  (cytosol)
   Genes: 1122148_._7_._peg_._50

2. LL-2,6-Diaminoheptanedioate 2-epimerase, EC 5.1.1.7
   LL-2,6-Diaminopimelate ⇌ meso-2,6-Diaminopimelate  (cytosol)
   Genes: 1122148_._7_._peg_._54

3. meso-2,6-diaminoheptanedioate carboxy-lyase (L-lysine-forming), EC 4.1.1.20
   H+ + meso-2,6-Diaminopimelate ⇌ CO2 + L-Lysine  (cytosol)
   Genes: 1122148_._7_._peg_._52

4. UDP-N-acetylmuramoyl-L-alanyl-D-glutamate:(L)-meso-2,6-diaminoheptanedioate gamma-ligase (ADP-forming), EC 6.3.2.13
   ATP + meso-2,6-Diaminopimelate + UDP-N-acetylmuramoyl-L-alanyl-D-glutamate → ADP + Phosphate + H+ + UDP-N-acetylmuramoyl-L-alanyl-D-gamma-glutamyl-meso-2-6-diaminopimelate  (cytosol)

5. UDP-N-acetylmuramoyl-L-alanyl-D-glutamyl-meso-2,6-diaminoheptanedioate:D-alanyl-D-alanine ligase(ADP-forming), EC 6.3.2.10, 6.3.2.15
   ATP + Ala-Ala + UDP-N-acetylmuramoyl-L-alanyl-D-gamma-glutamyl-meso-2-6-diaminopimelate → ADP + Phosphate + H+ + UDP-N-acetylmuramoyl-L-alanyl-D-glutamyl-6-carboxy-L-lysyl-D-alanyl- D-alanine  (cytosol)

6. rxn03012, EC 3.5.99.-
   L-2-Amino-6-oxopimelate → H2O + H+ + tetrahydrodipicolinate  (cytosol)

7. Acetyl-CoA:L-2,3,4,5-tetrahydrodipicolinate N2-acetyltransferase, EC 2.3.1.89
   H2O + Acetyl-CoA + tetrahydrodipicolinate ⇌ CoA + L-2-Acetamido-6-oxopimelate  (cytosol)
   Genes: 1122148_._7_._peg_._51

Subsystem: Lysine biosynthesis